Butanoate metabolism in Staphylococcus aureus HI049
Subsystem of AGORA2 Staphylococcus aureus HI049, a genome-scale metabolic model of Staphylococcus aureus HI049, version 2.01. It holds 5 reactions and 5 genes.

- (S)-2-Acetolactate + proton → (R)-Acetoin + Carbon dioxide in the cytosol. acetolactate decarboxylase (EC 4.1.1.5), encoded by SUQ_RS14615 or SUQ_RS12705.
- (R)-Acetoin + Coenzyme A + Nicotinamide adenine dinucleotide ⇌ Acetaldehyde + Acetyl-CoA + proton + Nicotinamide adenine dinucleotide - reduced in the cytosol. acetoin dehydrogenase complex (EC 2.3.1.190), no gene assigned.
- R R 2 3 Butanediol + Nicotinamide adenine dinucleotide ⇌ (R)-Acetoin + proton + Nicotinamide adenine dinucleotide - reduced in the cytosol. R R butanediol dehydrogenase (EC 1.1.1.4), encoded by SUQ_RS15790.
- crotonoyl-CoA(4-) + proton + Nicotinamide adenine dinucleotide - reduced ⇌ Butanoyl-CoA + Nicotinamide adenine dinucleotide in the cytosol. acyl-CoA dehydrogenase (butanoyl-CoA) (EC 1.3.8.1), encoded by SUQ_RS13075 or SUQ_RS16030.
- proton + trans-Hex-2-enoyl-CoA + Nicotinamide adenine dinucleotide - reduced ⇌ Hexanoyl-CoA (n-C6:0CoA) + Nicotinamide adenine dinucleotide in the cytosol. acyl-CoA dehydrogenase (hexanoyl-CoA) (EC 1.3.8.1), encoded by SUQ_RS13075 or SUQ_RS16030.